Arachidonic acid metabolism in Homo sapiens (part 6 of 8)
Subsystem of ecModel (SysBioChalmers/EnzymeConstrained_humanModels), a genome-scale metabolic model of Homo sapiens. It holds 1566 reactions and 108 genes.

reaction | equation | compartment | EC | gene rule | PMID
HMR_0994_REVNo21: (reversible) (No21) | 2.2694e-06 prot_Q9HCS2 [extracellular] + pmet_HMR_0994_REV [cytosol] => 11,14,15-THETA [cytosol] | several | - | CYP4F12 | -
HMR_0994_REVNo22: (reversible) (No22) | 2.2694e-06 prot_Q8N118 [extracellular] + pmet_HMR_0994_REV [cytosol] => 11,14,15-THETA [cytosol] | several | - | CYP4X1 | -
HMR_0994_REVNo23: (reversible) (No23) | 2.2694e-06 prot_P98187 [extracellular] + pmet_HMR_0994_REV [cytosol] => 11,14,15-THETA [cytosol] | several | - | CYP4F8 | -
HMR_0994_REVNo24: (reversible) (No24) | 6.5669e-06 prot_P20813 [extracellular] + pmet_HMR_0994_REV [cytosol] => 11,14,15-THETA [cytosol] | several | - | CYP2B6 | -
HMR_0994_REVNo25: (reversible) (No25) | 2.2694e-06 prot_P24903 [extracellular] + pmet_HMR_0994_REV [cytosol] => 11,14,15-THETA [cytosol] | several | - | CYP2F1 | -
HMR_0994_REVNo26: (reversible) (No26) | 2.2694e-06 prot_Q16696 [extracellular] + pmet_HMR_0994_REV [cytosol] => 11,14,15-THETA [cytosol] | several | - | CYP2A13 | -
HMR_0994_REVNo27: (reversible) (No27) | 2.2694e-06 prot_P20853 [extracellular] + pmet_HMR_0994_REV [cytosol] => 11,14,15-THETA [cytosol] | several | - | CYP2A7 | -
HMR_0994_REVNo28: (reversible) (No28) | 6.5669e-06 prot_P11509 [extracellular] + pmet_HMR_0994_REV [cytosol] => 11,14,15-THETA [cytosol] | several | - | CYP2A6 | -
HMR_0993_REVNo2: (reversible) (No2) | 2.2694e-06 prot_P10635 [extracellular] + pmet_HMR_0993_REV [cytosol] => 11h-14,15-EETA [cytosol] | several | - | CYP2D6 | -
HMR_0993_REVNo3: (reversible) (No3) | 2.2694e-06 prot_P20815 [extracellular] + pmet_HMR_0993_REV [cytosol] => 11h-14,15-EETA [cytosol] | several | - | CYP3A5 | -
HMR_0993_REVNo4: (reversible) (No4) | 2.2694e-06 prot_P33260 [extracellular] + pmet_HMR_0993_REV [cytosol] => 11h-14,15-EETA [cytosol] | several | - | CYP2C18 | -
HMR_0993_REVNo5: (reversible) (No5) | 6.5669e-06 prot_P05181 [extracellular] + pmet_HMR_0993_REV [cytosol] => 11h-14,15-EETA [cytosol] | several | - | CYP2E1 | -
HMR_0993_REVNo6: (reversible) (No6) | 2.2694e-06 prot_P51589 [extracellular] + pmet_HMR_0993_REV [cytosol] => 11h-14,15-EETA [cytosol] | several | - | CYP2J2 | -
HMR_0993_REVNo7: (reversible) (No7) | 5.3163e-06 prot_P11511 [extracellular] + pmet_HMR_0993_REV [cytosol] => 11h-14,15-EETA [cytosol] | several | - | CYP19A1 | -
HMR_0993_REVNo8: (reversible) (No8) | 2.2694e-06 prot_Q16678 [extracellular] + pmet_HMR_0993_REV [cytosol] => 11h-14,15-EETA [cytosol] | several | - | CYP1B1 | -
HMR_0993_REVNo9: (reversible) (No9) | 6.5669e-06 prot_P11712 [extracellular] + pmet_HMR_0993_REV [cytosol] => 11h-14,15-EETA [cytosol] | several | - | CYP2C9 | -
HMR_0993_REVNo10: (reversible) (No10) | 2.2694e-06 prot_P10632 [extracellular] + pmet_HMR_0993_REV [cytosol] => 11h-14,15-EETA [cytosol] | several | - | CYP2C8 | -
HMR_0993_REVNo11: (reversible) (No11) | 2.2694e-06 prot_P04798 [extracellular] + pmet_HMR_0993_REV [cytosol] => 11h-14,15-EETA [cytosol] | several | - | CYP1A1 | -
HMR_0993_REVNo12: (reversible) (No12) | 2.2694e-06 prot_P05177 [extracellular] + pmet_HMR_0993_REV [cytosol] => 11h-14,15-EETA [cytosol] | several | - | CYP1A2 | -
HMR_0993_REVNo13: (reversible) (No13) | 2.2694e-06 prot_P13584 [extracellular] + pmet_HMR_0993_REV [cytosol] => 11h-14,15-EETA [cytosol] | several | - | CYP4B1 | -
HMR_0993_REVNo14: (reversible) (No14) | 2.2694e-06 prot_Q7Z449 [extracellular] + pmet_HMR_0993_REV [cytosol] => 11h-14,15-EETA [cytosol] | several | - | CYP2U1 | -
HMR_0993_REVNo15: (reversible) (No15) | 6.5669e-06 prot_P08684 [extracellular] + pmet_HMR_0993_REV [cytosol] => 11h-14,15-EETA [cytosol] | several | - | CYP3A4 | -
HMR_0993_REVNo16: (reversible) (No16) | 2.2694e-06 prot_P24462 [extracellular] + pmet_HMR_0993_REV [cytosol] => 11h-14,15-EETA [cytosol] | several | - | CYP3A7 | -
HMR_0993_REVNo17: (reversible) (No17) | 6.5669e-06 prot_P33261 [extracellular] + pmet_HMR_0993_REV [cytosol] => 11h-14,15-EETA [cytosol] | several | - | CYP2C19 | -
HMR_0993_REVNo18: (reversible) (No18) | 2.2694e-06 prot_Q96SQ9 [extracellular] + pmet_HMR_0993_REV [cytosol] => 11h-14,15-EETA [cytosol] | several | - | CYP2S1 | -
HMR_0993_REVNo19: (reversible) (No19) | 6.5669e-06 prot_Q9HBI6 [extracellular] + pmet_HMR_0993_REV [cytosol] => 11h-14,15-EETA [cytosol] | several | - | CYP4F11 | -
HMR_0993_REVNo20: (reversible) (No20) | 2.2694e-06 prot_Q86W10 [extracellular] + pmet_HMR_0993_REV [cytosol] => 11h-14,15-EETA [cytosol] | several | - | CYP4Z1 | -
HMR_0993_REVNo21: (reversible) (No21) | 2.2694e-06 prot_Q9HCS2 [extracellular] + pmet_HMR_0993_REV [cytosol] => 11h-14,15-EETA [cytosol] | several | - | CYP4F12 | -
HMR_0993_REVNo22: (reversible) (No22) | 2.2694e-06 prot_Q8N118 [extracellular] + pmet_HMR_0993_REV [cytosol] => 11h-14,15-EETA [cytosol] | several | - | CYP4X1 | -
HMR_0993_REVNo23: (reversible) (No23) | 2.2694e-06 prot_P98187 [extracellular] + pmet_HMR_0993_REV [cytosol] => 11h-14,15-EETA [cytosol] | several | - | CYP4F8 | -
HMR_0993_REVNo24: (reversible) (No24) | 6.5669e-06 prot_P20813 [extracellular] + pmet_HMR_0993_REV [cytosol] => 11h-14,15-EETA [cytosol] | several | - | CYP2B6 | -
HMR_0993_REVNo25: (reversible) (No25) | 2.2694e-06 prot_P24903 [extracellular] + pmet_HMR_0993_REV [cytosol] => 11h-14,15-EETA [cytosol] | several | - | CYP2F1 | -
HMR_0993_REVNo26: (reversible) (No26) | 2.2694e-06 prot_Q16696 [extracellular] + pmet_HMR_0993_REV [cytosol] => 11h-14,15-EETA [cytosol] | several | - | CYP2A13 | -
HMR_0993_REVNo27: (reversible) (No27) | 2.2694e-06 prot_P20853 [extracellular] + pmet_HMR_0993_REV [cytosol] => 11h-14,15-EETA [cytosol] | several | - | CYP2A7 | -
HMR_0993_REVNo28: (reversible) (No28) | 6.5669e-06 prot_P11509 [extracellular] + pmet_HMR_0993_REV [cytosol] => 11h-14,15-EETA [cytosol] | several | - | CYP2A6 | -
HMR_0991_REVNo2: (reversible) (No2) | 2.2694e-06 prot_P10635 [extracellular] + pmet_HMR_0991_REV [cytosol] => 15(S)-HPETE [cytosol] | several | - | CYP2D6 | -
HMR_0991_REVNo3: (reversible) (No3) | 2.2694e-06 prot_P20815 [extracellular] + pmet_HMR_0991_REV [cytosol] => 15(S)-HPETE [cytosol] | several | - | CYP3A5 | -
HMR_0991_REVNo4: (reversible) (No4) | 2.2694e-06 prot_P33260 [extracellular] + pmet_HMR_0991_REV [cytosol] => 15(S)-HPETE [cytosol] | several | - | CYP2C18 | -
HMR_0991_REVNo5: (reversible) (No5) | 6.5669e-06 prot_P05181 [extracellular] + pmet_HMR_0991_REV [cytosol] => 15(S)-HPETE [cytosol] | several | - | CYP2E1 | -
HMR_0991_REVNo6: (reversible) (No6) | 2.2694e-06 prot_P51589 [extracellular] + pmet_HMR_0991_REV [cytosol] => 15(S)-HPETE [cytosol] | several | - | CYP2J2 | -
HMR_0991_REVNo7: (reversible) (No7) | 5.3163e-06 prot_P11511 [extracellular] + pmet_HMR_0991_REV [cytosol] => 15(S)-HPETE [cytosol] | several | - | CYP19A1 | -
HMR_0991_REVNo8: (reversible) (No8) | 2.2694e-06 prot_Q16678 [extracellular] + pmet_HMR_0991_REV [cytosol] => 15(S)-HPETE [cytosol] | several | - | CYP1B1 | -
HMR_0991_REVNo9: (reversible) (No9) | 6.5669e-06 prot_P11712 [extracellular] + pmet_HMR_0991_REV [cytosol] => 15(S)-HPETE [cytosol] | several | - | CYP2C9 | -
HMR_0991_REVNo10: (reversible) (No10) | 2.2694e-06 prot_P10632 [extracellular] + pmet_HMR_0991_REV [cytosol] => 15(S)-HPETE [cytosol] | several | - | CYP2C8 | -
HMR_0991_REVNo11: (reversible) (No11) | 2.2694e-06 prot_P04798 [extracellular] + pmet_HMR_0991_REV [cytosol] => 15(S)-HPETE [cytosol] | several | - | CYP1A1 | -
HMR_0991_REVNo12: (reversible) (No12) | 2.2694e-06 prot_P05177 [extracellular] + pmet_HMR_0991_REV [cytosol] => 15(S)-HPETE [cytosol] | several | - | CYP1A2 | -
HMR_0991_REVNo13: (reversible) (No13) | 2.2694e-06 prot_P13584 [extracellular] + pmet_HMR_0991_REV [cytosol] => 15(S)-HPETE [cytosol] | several | - | CYP4B1 | -
HMR_0991_REVNo14: (reversible) (No14) | 2.2694e-06 prot_Q7Z449 [extracellular] + pmet_HMR_0991_REV [cytosol] => 15(S)-HPETE [cytosol] | several | - | CYP2U1 | -
HMR_0991_REVNo15: (reversible) (No15) | 6.5669e-06 prot_P08684 [extracellular] + pmet_HMR_0991_REV [cytosol] => 15(S)-HPETE [cytosol] | several | - | CYP3A4 | -
HMR_0991_REVNo16: (reversible) (No16) | 2.2694e-06 prot_P24462 [extracellular] + pmet_HMR_0991_REV [cytosol] => 15(S)-HPETE [cytosol] | several | - | CYP3A7 | -
HMR_0991_REVNo17: (reversible) (No17) | 6.5669e-06 prot_P33261 [extracellular] + pmet_HMR_0991_REV [cytosol] => 15(S)-HPETE [cytosol] | several | - | CYP2C19 | -
HMR_0991_REVNo18: (reversible) (No18) | 2.2694e-06 prot_Q96SQ9 [extracellular] + pmet_HMR_0991_REV [cytosol] => 15(S)-HPETE [cytosol] | several | - | CYP2S1 | -
HMR_0991_REVNo19: (reversible) (No19) | 6.5669e-06 prot_Q9HBI6 [extracellular] + pmet_HMR_0991_REV [cytosol] => 15(S)-HPETE [cytosol] | several | - | CYP4F11 | -
HMR_0991_REVNo20: (reversible) (No20) | 2.2694e-06 prot_Q86W10 [extracellular] + pmet_HMR_0991_REV [cytosol] => 15(S)-HPETE [cytosol] | several | - | CYP4Z1 | -
HMR_0991_REVNo21: (reversible) (No21) | 2.2694e-06 prot_Q9HCS2 [extracellular] + pmet_HMR_0991_REV [cytosol] => 15(S)-HPETE [cytosol] | several | - | CYP4F12 | -
HMR_0991_REVNo22: (reversible) (No22) | 2.2694e-06 prot_Q8N118 [extracellular] + pmet_HMR_0991_REV [cytosol] => 15(S)-HPETE [cytosol] | several | - | CYP4X1 | -
HMR_0991_REVNo23: (reversible) (No23) | 2.2694e-06 prot_P98187 [extracellular] + pmet_HMR_0991_REV [cytosol] => 15(S)-HPETE [cytosol] | several | - | CYP4F8 | -
HMR_0991_REVNo24: (reversible) (No24) | 6.5669e-06 prot_P20813 [extracellular] + pmet_HMR_0991_REV [cytosol] => 15(S)-HPETE [cytosol] | several | - | CYP2B6 | -
HMR_0991_REVNo25: (reversible) (No25) | 2.2694e-06 prot_P24903 [extracellular] + pmet_HMR_0991_REV [cytosol] => 15(S)-HPETE [cytosol] | several | - | CYP2F1 | -
HMR_0991_REVNo26: (reversible) (No26) | 2.2694e-06 prot_Q16696 [extracellular] + pmet_HMR_0991_REV [cytosol] => 15(S)-HPETE [cytosol] | several | - | CYP2A13 | -
HMR_0991_REVNo27: (reversible) (No27) | 2.2694e-06 prot_P20853 [extracellular] + pmet_HMR_0991_REV [cytosol] => 15(S)-HPETE [cytosol] | several | - | CYP2A7 | -
HMR_0991_REVNo28: (reversible) (No28) | 6.5669e-06 prot_P11509 [extracellular] + pmet_HMR_0991_REV [cytosol] => 15(S)-HPETE [cytosol] | several | - | CYP2A6 | -
arm_HMR_0992_REV: (reversible) (arm) | 15H-11,12-EETA + H2O => pmet_HMR_0992_REV | cytosol | - | CYP3A43 or CYP2D6 or CYP3A5 or CYP2C18 or CYP2E1 or CYP2J2 or CYP19A1 or CYP1B1 or CYP2C9 or CYP2C8 or CYP1A1 or CYP1A2 or CYP4B1 or CYP2U1 or CYP3A4 or CYP3A7 or CYP2C19 or CYP2S1 or CYP4F11 or CYP4Z1 or CYP4F12 or CYP4X1 or CYP4F8 or CYP2B6 or CYP2F1 or CYP2A13 or CYP2A7 or CYP2A6 | -
HMR_0992_REVNo1: (reversible) (No1) | 2.2694e-06 prot_Q9HB55 [extracellular] + pmet_HMR_0992_REV [cytosol] => 11,12,15-THETA [cytosol] | several | - | CYP3A43 | -
arm_HMR_0992: (arm) | 11,12,15-THETA => pmet_HMR_0992 | cytosol | - | CYP3A43 or CYP2D6 or CYP3A5 or CYP2C18 or CYP2E1 or CYP2J2 or CYP19A1 or CYP1B1 or CYP2C9 or CYP2C8 or CYP1A1 or CYP1A2 or CYP4B1 or CYP2U1 or CYP3A4 or CYP3A7 or CYP2C19 or CYP2S1 or CYP4F11 or CYP4Z1 or CYP4F12 or CYP4X1 or CYP4F8 or CYP2B6 or CYP2F1 or CYP2A13 or CYP2A7 or CYP2A6 | -
HMR_0992No1: (No1) | 2.2694e-06 prot_Q9HB55 [extracellular] + pmet_HMR_0992 [cytosol] => 15H-11,12-EETA [cytosol] + H2O [cytosol] | several | - | CYP3A43 | -
HMR_0992No2: (No2) | 2.2694e-06 prot_P10635 [extracellular] + pmet_HMR_0992 [cytosol] => 15H-11,12-EETA [cytosol] + H2O [cytosol] | several | - | CYP2D6 | -
HMR_0992No3: (No3) | 2.2694e-06 prot_P20815 [extracellular] + pmet_HMR_0992 [cytosol] => 15H-11,12-EETA [cytosol] + H2O [cytosol] | several | - | CYP3A5 | -
HMR_0992No4: (No4) | 2.2694e-06 prot_P33260 [extracellular] + pmet_HMR_0992 [cytosol] => 15H-11,12-EETA [cytosol] + H2O [cytosol] | several | - | CYP2C18 | -
HMR_0992No5: (No5) | 6.5669e-06 prot_P05181 [extracellular] + pmet_HMR_0992 [cytosol] => 15H-11,12-EETA [cytosol] + H2O [cytosol] | several | - | CYP2E1 | -
HMR_0992No6: (No6) | 2.2694e-06 prot_P51589 [extracellular] + pmet_HMR_0992 [cytosol] => 15H-11,12-EETA [cytosol] + H2O [cytosol] | several | - | CYP2J2 | -
HMR_0992No7: (No7) | 5.3163e-06 prot_P11511 [extracellular] + pmet_HMR_0992 [cytosol] => 15H-11,12-EETA [cytosol] + H2O [cytosol] | several | - | CYP19A1 | -
HMR_0992No8: (No8) | 2.2694e-06 prot_Q16678 [extracellular] + pmet_HMR_0992 [cytosol] => 15H-11,12-EETA [cytosol] + H2O [cytosol] | several | - | CYP1B1 | -
HMR_0992No9: (No9) | 6.5669e-06 prot_P11712 [extracellular] + pmet_HMR_0992 [cytosol] => 15H-11,12-EETA [cytosol] + H2O [cytosol] | several | - | CYP2C9 | -
HMR_0992No10: (No10) | 2.2694e-06 prot_P10632 [extracellular] + pmet_HMR_0992 [cytosol] => 15H-11,12-EETA [cytosol] + H2O [cytosol] | several | - | CYP2C8 | -
HMR_0992No11: (No11) | 2.2694e-06 prot_P04798 [extracellular] + pmet_HMR_0992 [cytosol] => 15H-11,12-EETA [cytosol] + H2O [cytosol] | several | - | CYP1A1 | -
HMR_0992No12: (No12) | 2.2694e-06 prot_P05177 [extracellular] + pmet_HMR_0992 [cytosol] => 15H-11,12-EETA [cytosol] + H2O [cytosol] | several | - | CYP1A2 | -
HMR_0992No13: (No13) | 2.2694e-06 prot_P13584 [extracellular] + pmet_HMR_0992 [cytosol] => 15H-11,12-EETA [cytosol] + H2O [cytosol] | several | - | CYP4B1 | -
HMR_0992No14: (No14) | 2.2694e-06 prot_Q7Z449 [extracellular] + pmet_HMR_0992 [cytosol] => 15H-11,12-EETA [cytosol] + H2O [cytosol] | several | - | CYP2U1 | -
HMR_0992No15: (No15) | 6.5669e-06 prot_P08684 [extracellular] + pmet_HMR_0992 [cytosol] => 15H-11,12-EETA [cytosol] + H2O [cytosol] | several | - | CYP3A4 | -
HMR_0992No16: (No16) | 2.2694e-06 prot_P24462 [extracellular] + pmet_HMR_0992 [cytosol] => 15H-11,12-EETA [cytosol] + H2O [cytosol] | several | - | CYP3A7 | -
HMR_0992No17: (No17) | 6.5669e-06 prot_P33261 [extracellular] + pmet_HMR_0992 [cytosol] => 15H-11,12-EETA [cytosol] + H2O [cytosol] | several | - | CYP2C19 | -
HMR_0992No18: (No18) | 2.2694e-06 prot_Q96SQ9 [extracellular] + pmet_HMR_0992 [cytosol] => 15H-11,12-EETA [cytosol] + H2O [cytosol] | several | - | CYP2S1 | -
HMR_0992No19: (No19) | 6.5669e-06 prot_Q9HBI6 [extracellular] + pmet_HMR_0992 [cytosol] => 15H-11,12-EETA [cytosol] + H2O [cytosol] | several | - | CYP4F11 | -
HMR_0992No20: (No20) | 2.2694e-06 prot_Q86W10 [extracellular] + pmet_HMR_0992 [cytosol] => 15H-11,12-EETA [cytosol] + H2O [cytosol] | several | - | CYP4Z1 | -
HMR_0992No21: (No21) | 2.2694e-06 prot_Q9HCS2 [extracellular] + pmet_HMR_0992 [cytosol] => 15H-11,12-EETA [cytosol] + H2O [cytosol] | several | - | CYP4F12 | -
HMR_0992No22: (No22) | 2.2694e-06 prot_Q8N118 [extracellular] + pmet_HMR_0992 [cytosol] => 15H-11,12-EETA [cytosol] + H2O [cytosol] | several | - | CYP4X1 | -
HMR_0992No23: (No23) | 2.2694e-06 prot_P98187 [extracellular] + pmet_HMR_0992 [cytosol] => 15H-11,12-EETA [cytosol] + H2O [cytosol] | several | - | CYP4F8 | -
HMR_0992No24: (No24) | 6.5669e-06 prot_P20813 [extracellular] + pmet_HMR_0992 [cytosol] => 15H-11,12-EETA [cytosol] + H2O [cytosol] | several | - | CYP2B6 | -
HMR_0992No25: (No25) | 2.2694e-06 prot_P24903 [extracellular] + pmet_HMR_0992 [cytosol] => 15H-11,12-EETA [cytosol] + H2O [cytosol] | several | - | CYP2F1 | -
HMR_0992No26: (No26) | 2.2694e-06 prot_Q16696 [extracellular] + pmet_HMR_0992 [cytosol] => 15H-11,12-EETA [cytosol] + H2O [cytosol] | several | - | CYP2A13 | -
HMR_0992No27: (No27) | 2.2694e-06 prot_P20853 [extracellular] + pmet_HMR_0992 [cytosol] => 15H-11,12-EETA [cytosol] + H2O [cytosol] | several | - | CYP2A7 | -
HMR_0992No28: (No28) | 6.5669e-06 prot_P11509 [extracellular] + pmet_HMR_0992 [cytosol] => 15H-11,12-EETA [cytosol] + H2O [cytosol] | several | - | CYP2A6 | -
HMR_0992_REVNo2: (reversible) (No2) | 2.2694e-06 prot_P10635 [extracellular] + pmet_HMR_0992_REV [cytosol] => 11,12,15-THETA [cytosol] | several | - | CYP2D6 | -
HMR_0992_REVNo3: (reversible) (No3) | 2.2694e-06 prot_P20815 [extracellular] + pmet_HMR_0992_REV [cytosol] => 11,12,15-THETA [cytosol] | several | - | CYP3A5 | -
HMR_0992_REVNo4: (reversible) (No4) | 2.2694e-06 prot_P33260 [extracellular] + pmet_HMR_0992_REV [cytosol] => 11,12,15-THETA [cytosol] | several | - | CYP2C18 | -
HMR_0992_REVNo5: (reversible) (No5) | 6.5669e-06 prot_P05181 [extracellular] + pmet_HMR_0992_REV [cytosol] => 11,12,15-THETA [cytosol] | several | - | CYP2E1 | -
HMR_0992_REVNo6: (reversible) (No6) | 2.2694e-06 prot_P51589 [extracellular] + pmet_HMR_0992_REV [cytosol] => 11,12,15-THETA [cytosol] | several | - | CYP2J2 | -
HMR_0992_REVNo7: (reversible) (No7) | 5.3163e-06 prot_P11511 [extracellular] + pmet_HMR_0992_REV [cytosol] => 11,12,15-THETA [cytosol] | several | - | CYP19A1 | -
HMR_0992_REVNo8: (reversible) (No8) | 2.2694e-06 prot_Q16678 [extracellular] + pmet_HMR_0992_REV [cytosol] => 11,12,15-THETA [cytosol] | several | - | CYP1B1 | -
HMR_0992_REVNo9: (reversible) (No9) | 6.5669e-06 prot_P11712 [extracellular] + pmet_HMR_0992_REV [cytosol] => 11,12,15-THETA [cytosol] | several | - | CYP2C9 | -
HMR_0992_REVNo10: (reversible) (No10) | 2.2694e-06 prot_P10632 [extracellular] + pmet_HMR_0992_REV [cytosol] => 11,12,15-THETA [cytosol] | several | - | CYP2C8 | -
HMR_0992_REVNo11: (reversible) (No11) | 2.2694e-06 prot_P04798 [extracellular] + pmet_HMR_0992_REV [cytosol] => 11,12,15-THETA [cytosol] | several | - | CYP1A1 | -
HMR_0992_REVNo12: (reversible) (No12) | 2.2694e-06 prot_P05177 [extracellular] + pmet_HMR_0992_REV [cytosol] => 11,12,15-THETA [cytosol] | several | - | CYP1A2 | -
HMR_0992_REVNo13: (reversible) (No13) | 2.2694e-06 prot_P13584 [extracellular] + pmet_HMR_0992_REV [cytosol] => 11,12,15-THETA [cytosol] | several | - | CYP4B1 | -
HMR_0992_REVNo14: (reversible) (No14) | 2.2694e-06 prot_Q7Z449 [extracellular] + pmet_HMR_0992_REV [cytosol] => 11,12,15-THETA [cytosol] | several | - | CYP2U1 | -
HMR_0992_REVNo15: (reversible) (No15) | 6.5669e-06 prot_P08684 [extracellular] + pmet_HMR_0992_REV [cytosol] => 11,12,15-THETA [cytosol] | several | - | CYP3A4 | -
HMR_0992_REVNo16: (reversible) (No16) | 2.2694e-06 prot_P24462 [extracellular] + pmet_HMR_0992_REV [cytosol] => 11,12,15-THETA [cytosol] | several | - | CYP3A7 | -
HMR_0992_REVNo17: (reversible) (No17) | 6.5669e-06 prot_P33261 [extracellular] + pmet_HMR_0992_REV [cytosol] => 11,12,15-THETA [cytosol] | several | - | CYP2C19 | -
HMR_0992_REVNo18: (reversible) (No18) | 2.2694e-06 prot_Q96SQ9 [extracellular] + pmet_HMR_0992_REV [cytosol] => 11,12,15-THETA [cytosol] | several | - | CYP2S1 | -
HMR_0992_REVNo19: (reversible) (No19) | 6.5669e-06 prot_Q9HBI6 [extracellular] + pmet_HMR_0992_REV [cytosol] => 11,12,15-THETA [cytosol] | several | - | CYP4F11 | -
HMR_0992_REVNo20: (reversible) (No20) | 2.2694e-06 prot_Q86W10 [extracellular] + pmet_HMR_0992_REV [cytosol] => 11,12,15-THETA [cytosol] | several | - | CYP4Z1 | -
HMR_0992_REVNo21: (reversible) (No21) | 2.2694e-06 prot_Q9HCS2 [extracellular] + pmet_HMR_0992_REV [cytosol] => 11,12,15-THETA [cytosol] | several | - | CYP4F12 | -
HMR_0992_REVNo22: (reversible) (No22) | 2.2694e-06 prot_Q8N118 [extracellular] + pmet_HMR_0992_REV [cytosol] => 11,12,15-THETA [cytosol] | several | - | CYP4X1 | -
HMR_0992_REVNo23: (reversible) (No23) | 2.2694e-06 prot_P98187 [extracellular] + pmet_HMR_0992_REV [cytosol] => 11,12,15-THETA [cytosol] | several | - | CYP4F8 | -
HMR_0992_REVNo24: (reversible) (No24) | 6.5669e-06 prot_P20813 [extracellular] + pmet_HMR_0992_REV [cytosol] => 11,12,15-THETA [cytosol] | several | - | CYP2B6 | -
HMR_0992_REVNo25: (reversible) (No25) | 2.2694e-06 prot_P24903 [extracellular] + pmet_HMR_0992_REV [cytosol] => 11,12,15-THETA [cytosol] | several | - | CYP2F1 | -
HMR_0992_REVNo26: (reversible) (No26) | 2.2694e-06 prot_Q16696 [extracellular] + pmet_HMR_0992_REV [cytosol] => 11,12,15-THETA [cytosol] | several | - | CYP2A13 | -
HMR_0992_REVNo27: (reversible) (No27) | 2.2694e-06 prot_P20853 [extracellular] + pmet_HMR_0992_REV [cytosol] => 11,12,15-THETA [cytosol] | several | - | CYP2A7 | -
HMR_0992_REVNo28: (reversible) (No28) | 6.5669e-06 prot_P11509 [extracellular] + pmet_HMR_0992_REV [cytosol] => 11,12,15-THETA [cytosol] | several | - | CYP2A6 | -
HMR_0991No2: (No2) | 2.2694e-06 prot_P10635 [extracellular] + pmet_HMR_0991 [cytosol] => 15H-11,12-EETA [cytosol] | several | - | CYP2D6 | -
HMR_0991No3: (No3) | 2.2694e-06 prot_P20815 [extracellular] + pmet_HMR_0991 [cytosol] => 15H-11,12-EETA [cytosol] | several | - | CYP3A5 | -
HMR_0991No4: (No4) | 2.2694e-06 prot_P33260 [extracellular] + pmet_HMR_0991 [cytosol] => 15H-11,12-EETA [cytosol] | several | - | CYP2C18 | -
HMR_0991No5: (No5) | 6.5669e-06 prot_P05181 [extracellular] + pmet_HMR_0991 [cytosol] => 15H-11,12-EETA [cytosol] | several | - | CYP2E1 | -
HMR_0991No6: (No6) | 2.2694e-06 prot_P51589 [extracellular] + pmet_HMR_0991 [cytosol] => 15H-11,12-EETA [cytosol] | several | - | CYP2J2 | -
HMR_0991No7: (No7) | 5.3163e-06 prot_P11511 [extracellular] + pmet_HMR_0991 [cytosol] => 15H-11,12-EETA [cytosol] | several | - | CYP19A1 | -
HMR_0991No8: (No8) | 2.2694e-06 prot_Q16678 [extracellular] + pmet_HMR_0991 [cytosol] => 15H-11,12-EETA [cytosol] | several | - | CYP1B1 | -
HMR_0991No9: (No9) | 6.5669e-06 prot_P11712 [extracellular] + pmet_HMR_0991 [cytosol] => 15H-11,12-EETA [cytosol] | several | - | CYP2C9 | -
HMR_0991No10: (No10) | 2.2694e-06 prot_P10632 [extracellular] + pmet_HMR_0991 [cytosol] => 15H-11,12-EETA [cytosol] | several | - | CYP2C8 | -
HMR_0991No11: (No11) | 2.2694e-06 prot_P04798 [extracellular] + pmet_HMR_0991 [cytosol] => 15H-11,12-EETA [cytosol] | several | - | CYP1A1 | -
HMR_0991No12: (No12) | 2.2694e-06 prot_P05177 [extracellular] + pmet_HMR_0991 [cytosol] => 15H-11,12-EETA [cytosol] | several | - | CYP1A2 | -
HMR_0991No13: (No13) | 2.2694e-06 prot_P13584 [extracellular] + pmet_HMR_0991 [cytosol] => 15H-11,12-EETA [cytosol] | several | - | CYP4B1 | -
HMR_0991No14: (No14) | 2.2694e-06 prot_Q7Z449 [extracellular] + pmet_HMR_0991 [cytosol] => 15H-11,12-EETA [cytosol] | several | - | CYP2U1 | -
HMR_0991No15: (No15) | 6.5669e-06 prot_P08684 [extracellular] + pmet_HMR_0991 [cytosol] => 15H-11,12-EETA [cytosol] | several | - | CYP3A4 | -
HMR_0991No16: (No16) | 2.2694e-06 prot_P24462 [extracellular] + pmet_HMR_0991 [cytosol] => 15H-11,12-EETA [cytosol] | several | - | CYP3A7 | -
HMR_0991No17: (No17) | 6.5669e-06 prot_P33261 [extracellular] + pmet_HMR_0991 [cytosol] => 15H-11,12-EETA [cytosol] | several | - | CYP2C19 | -
HMR_0991No18: (No18) | 2.2694e-06 prot_Q96SQ9 [extracellular] + pmet_HMR_0991 [cytosol] => 15H-11,12-EETA [cytosol] | several | - | CYP2S1 | -
HMR_0991No19: (No19) | 6.5669e-06 prot_Q9HBI6 [extracellular] + pmet_HMR_0991 [cytosol] => 15H-11,12-EETA [cytosol] | several | - | CYP4F11 | -
HMR_0991No20: (No20) | 2.2694e-06 prot_Q86W10 [extracellular] + pmet_HMR_0991 [cytosol] => 15H-11,12-EETA [cytosol] | several | - | CYP4Z1 | -
HMR_0991No21: (No21) | 2.2694e-06 prot_Q9HCS2 [extracellular] + pmet_HMR_0991 [cytosol] => 15H-11,12-EETA [cytosol] | several | - | CYP4F12 | -
HMR_0991No22: (No22) | 2.2694e-06 prot_Q8N118 [extracellular] + pmet_HMR_0991 [cytosol] => 15H-11,12-EETA [cytosol] | several | - | CYP4X1 | -
HMR_0991No23: (No23) | 2.2694e-06 prot_P98187 [extracellular] + pmet_HMR_0991 [cytosol] => 15H-11,12-EETA [cytosol] | several | - | CYP4F8 | -
HMR_0991No24: (No24) | 6.5669e-06 prot_P20813 [extracellular] + pmet_HMR_0991 [cytosol] => 15H-11,12-EETA [cytosol] | several | - | CYP2B6 | -
HMR_0991No25: (No25) | 2.2694e-06 prot_P24903 [extracellular] + pmet_HMR_0991 [cytosol] => 15H-11,12-EETA [cytosol] | several | - | CYP2F1 | -
HMR_0991No26: (No26) | 2.2694e-06 prot_Q16696 [extracellular] + pmet_HMR_0991 [cytosol] => 15H-11,12-EETA [cytosol] | several | - | CYP2A13 | -
HMR_0991No27: (No27) | 2.2694e-06 prot_P20853 [extracellular] + pmet_HMR_0991 [cytosol] => 15H-11,12-EETA [cytosol] | several | - | CYP2A7 | -
HMR_0991No28: (No28) | 6.5669e-06 prot_P11509 [extracellular] + pmet_HMR_0991 [cytosol] => 15H-11,12-EETA [cytosol] | several | - | CYP2A6 | -
HMR_1037No1: (No1) | 12(S)-HPETE [cytosol] + 2 GSH [cytosol] + 6.0386e-06 prot_P18054 [extracellular] => 12(S)-HETE [cytosol] + GSSG [cytosol] + H2O [cytosol] | several | - | ALOX12 | -
HMR_1040 | 12(S)-HETE + NADP+ => 12-oxoETE + H+ + NADPH | cytosol | - | - | -
arm_HMR_1071: (arm) | 12(S)-HETE + H+ + NADPH + O2 => pmet_HMR_1071 | cytosol | - | CYP4F11 or CYP4F22 or CYP4F2 or CYP4F8 or CYP4F3 | -
HMR_1071No1: (No1) | 0.0006065 prot_Q9HBI6 [extracellular] + pmet_HMR_1071 [cytosol] => 12,20-diHETE [cytosol] + H2O [cytosol] + NADP+ [cytosol] | several | - | CYP4F11 | -
HMR_1071No2: (No2) | 0.00010808 prot_Q6NT55 [extracellular] + pmet_HMR_1071 [cytosol] => 12,20-diHETE [cytosol] + H2O [cytosol] + NADP+ [cytosol] | several | - | CYP4F22 | -
HMR_1071No3: (No3) | 0.0006065 prot_P78329 [extracellular] + pmet_HMR_1071 [cytosol] => 12,20-diHETE [cytosol] + H2O [cytosol] + NADP+ [cytosol] | several | - | CYP4F2 | -
HMR_1071No4: (No4) | 2.1786e-05 prot_P98187 [extracellular] + pmet_HMR_1071 [cytosol] => 12,20-diHETE [cytosol] + H2O [cytosol] + NADP+ [cytosol] | several | - | CYP4F8 | -
HMR_1071No5: (No5) | 9.1075e-06 prot_Q08477 [extracellular] + pmet_HMR_1071 [cytosol] => 12,20-diHETE [cytosol] + H2O [cytosol] + NADP+ [cytosol] | several | - | CYP4F3 | -
HMR_1073No1: (No1) | 12(S)-HETE [cytosol] + 2 H+ [cytosol] + O2 [cytosol] + 2.1204e-05 prot_P18054 [extracellular] => 11,12-dihydroxy-(5E,7E,9E,14Z)-eicosatetraenoate [cytosol] + H2O [cytosol] | several | - | ALOX12 | -
arm_HMR_1074: (arm) | 12(S)-HETE + H+ + NADH => pmet_HMR_1074 | cytosol | - | PTGR1 or HSD17B12 or TECRL | -
HMR_1074No1: (No1) | pmet_HMR_1074 [cytosol] + 3.7037e-06 prot_Q14914 [extracellular] => 12-hetre [cytosol] + NAD+ [cytosol] | several | - | PTGR1 | -
arm_HMR_1074_REV: (reversible) (arm) | 12-hetre + NAD+ => pmet_HMR_1074_REV | cytosol | - | PTGR1 or HSD17B12 or TECRL | -
HMR_1074_REVNo1: (reversible) (No1) | 0.00057249 prot_Q14914 [extracellular] + pmet_HMR_1074_REV [cytosol] => 12(S)-HETE [cytosol] + H+ [cytosol] + NADH [cytosol] | several | - | PTGR1 | -
HMR_1075No1: (No1) | 12(S)-HETE [cytosol] + 2 H+ [cytosol] + O2 [cytosol] + 0.034722 prot_P09917 [extracellular] => H2O [cytosol] + leukotriene B4 [cytosol] | several | - | ALOX5 | -
HMR_1074_REVNo2: (reversible) (No2) | 4.7893e-05 prot_Q53GQ0 [extracellular] + pmet_HMR_1074_REV [cytosol] => 12(S)-HETE [cytosol] + H+ [cytosol] + NADH [cytosol] | several | - | HSD17B12 | -
HMR_1074_REVNo3: (reversible) (No3) | 7.8006e-07 prot_Q5HYJ1 [extracellular] + pmet_HMR_1074_REV [cytosol] => 12(S)-HETE [cytosol] + H+ [cytosol] + NADH [cytosol] | several | - | TECRL | -
HMR_1074No2: (No2) | 4.7893e-05 prot_Q53GQ0 [extracellular] + pmet_HMR_1074 [cytosol] => 12-hetre [cytosol] + NAD+ [cytosol] | several | - | HSD17B12 | -
HMR_1074No3: (No3) | 4.9603e-05 prot_Q5HYJ1 [extracellular] + pmet_HMR_1074 [cytosol] => 12-hetre [cytosol] + NAD+ [cytosol] | several | - | TECRL | -
arm_HMR_1050: (arm) | GSH + hepoxilin A3 => pmet_HMR_1050 | cytosol | - | MGST1 or GSTO2 or GSTP1 or MGST2 or GSTT2 or GSTZ1 or GSTT2B or GSTM1 or GSTM5 or GSTM3 or MGST3 or PTGES or GSTO1 or HPGDS or GSTM4 or GSTA4 or GSTA3 or GSTA5 or GSTK1 or GSTM2 or GSTA1 or GSTA2 | -
HMR_1050No1: (No1) | 2.0276e-07 prot_P10620 [extracellular] + pmet_HMR_1050 [cytosol] => hepoxilin A3-c [cytosol] | several | - | MGST1 | -
arm_HMR_1050_REV: (reversible) (arm) | hepoxilin A3-c => pmet_HMR_1050_REV | cytosol | - | MGST1 or GSTO2 or GSTP1 or MGST2 or GSTT2 or GSTZ1 or GSTT2B or GSTM1 or GSTM5 or GSTM3 or MGST3 or PTGES or GSTO1 or HPGDS or GSTM4 or GSTA4 or GSTA3 or GSTA5 or GSTK1 or GSTM2 or GSTA1 or GSTA2 | -
HMR_1050_REVNo1: (reversible) (No1) | 2.8935e-08 prot_P10620 [extracellular] + pmet_HMR_1050_REV [cytosol] => GSH [cytosol] + hepoxilin A3 [cytosol] | several | - | MGST1 | -
HMR_1063No1: (No1) | 8(S)-HPETE [cytosol] + 2 GSH [cytosol] + 6.0386e-06 prot_P18054 [extracellular] => 8(S)-HETE [cytosol] + GSSG [cytosol] + H2O [cytosol] | several | - | ALOX12 | -
arm_HMR_1055: (arm) | H2O + hepoxilin A3 => pmet_HMR_1055 | cytosol | - | EPHX2 or EPHX1 | -
HMR_1055No1: (No1) | 5.5556e-05 prot_P34913 [extracellular] + pmet_HMR_1055 [cytosol] => trioxilin A3 [cytosol] | several | - | EPHX2 | -
arm_HMR_1055_REV: (reversible) (arm) | trioxilin A3 => pmet_HMR_1055_REV | cytosol | - | EPHX2 or EPHX1 | -
HMR_1055_REVNo1: (reversible) (No1) | 5.5556e-05 prot_P34913 [extracellular] + pmet_HMR_1055_REV [cytosol] => H2O [cytosol] + hepoxilin A3 [cytosol] | several | - | EPHX2 | -
arm_HMR_1059: (arm) | H+ + hepoxilin A3 + NADPH + O2 => pmet_HMR_1059 | cytosol | - | CYP4F11 or CYP4F22 or CYP4F2 or CYP4F8 or CYP4F3 | -
HMR_1059No1: (No1) | 0.0006065 prot_Q9HBI6 [extracellular] + pmet_HMR_1059 [cytosol] => 20-OH-hepoxilin A3 [cytosol] + H2O [cytosol] + NADP+ [cytosol] | several | - | CYP4F11 | -
HMR_1059No2: (No2) | 0.00010808 prot_Q6NT55 [extracellular] + pmet_HMR_1059 [cytosol] => 20-OH-hepoxilin A3 [cytosol] + H2O [cytosol] + NADP+ [cytosol] | several | - | CYP4F22 | -
HMR_1059No3: (No3) | 0.0006065 prot_P78329 [extracellular] + pmet_HMR_1059 [cytosol] => 20-OH-hepoxilin A3 [cytosol] + H2O [cytosol] + NADP+ [cytosol] | several | - | CYP4F2 | -
HMR_1059No4: (No4) | 2.1786e-05 prot_P98187 [extracellular] + pmet_HMR_1059 [cytosol] => 20-OH-hepoxilin A3 [cytosol] + H2O [cytosol] + NADP+ [cytosol] | several | - | CYP4F8 | -
HMR_1059No5: (No5) | 9.1075e-06 prot_Q08477 [extracellular] + pmet_HMR_1059 [cytosol] => 20-OH-hepoxilin A3 [cytosol] + H2O [cytosol] + NADP+ [cytosol] | several | - | CYP4F3 | -
arm_HMR_1043_REV: (reversible) (arm) | hepoxilin A3 => pmet_HMR_1043_REV | cytosol | - | GPX7 or PRDX6 or GPX8 or GPX4 or GPX2 or GPX6 or GPX3 or GPX5 or GPX1 | -
HMR_1043_REVNo1: (reversible) (No1) | 4.1459e-07 prot_Q96SL4 [extracellular] + pmet_HMR_1043_REV [cytosol] => 12(S)-HPETE [cytosol] | several | - | GPX7 | -
HMR_1041 | 12(S)-HPETE => hepoxilin B3 | cytosol | 5.4.4.- | - | -
HMR_1042 | H2O + hepoxilin B3 => trioxilin B3 | cytosol | - | - | -
HMR_1042_REV: (reversible) | trioxilin B3 => H2O + hepoxilin B3 | cytosol | - | - | -
HMR_1041_REV: (reversible) | hepoxilin B3 => 12(S)-HPETE | cytosol | 5.4.4.- | - | -
arm_HMR_1043: (arm) | 12(S)-HPETE => pmet_HMR_1043 | cytosol | - | GPX7 or PRDX6 or GPX8 or GPX4 or GPX2 or GPX6 or GPX3 or GPX5 or GPX1 | -
HMR_1043No1: (No1) | 4.1459e-07 prot_Q96SL4 [extracellular] + pmet_HMR_1043 [cytosol] => hepoxilin A3 [cytosol] | several | - | GPX7 | -
HMR_1043No2: (No2) | 1.3275e-08 prot_P30041 [extracellular] + pmet_HMR_1043 [cytosol] => hepoxilin A3 [cytosol] | several | - | PRDX6 | -
HMR_1043No3: (No3) | 4.1459e-07 prot_Q8TED1 [extracellular] + pmet_HMR_1043 [cytosol] => hepoxilin A3 [cytosol] | several | - | GPX8 | -
HMR_1043No4: (No4) | 3.0525e-06 prot_P36969 [extracellular] + pmet_HMR_1043 [cytosol] => hepoxilin A3 [cytosol] | several | - | GPX4 | -
HMR_1043No5: (No5) | 4.1459e-07 prot_P18283 [extracellular] + pmet_HMR_1043 [cytosol] => hepoxilin A3 [cytosol] | several | - | GPX2 | -
HMR_1043No6: (No6) | 4.1459e-07 prot_P59796 [extracellular] + pmet_HMR_1043 [cytosol] => hepoxilin A3 [cytosol] | several | - | GPX6 | -
HMR_1043No7: (No7) | 4.1459e-07 prot_P22352 [extracellular] + pmet_HMR_1043 [cytosol] => hepoxilin A3 [cytosol] | several | - | GPX3 | -
HMR_1043No8: (No8) | 4.1459e-07 prot_O75715 [extracellular] + pmet_HMR_1043 [cytosol] => hepoxilin A3 [cytosol] | several | - | GPX5 | -
HMR_1043No9: (No9) | 4.1459e-07 prot_P07203 [extracellular] + pmet_HMR_1043 [cytosol] => hepoxilin A3 [cytosol] | several | - | GPX1 | -
HMR_1043_REVNo2: (reversible) (No2) | 1.3275e-08 prot_P30041 [extracellular] + pmet_HMR_1043_REV [cytosol] => 12(S)-HPETE [cytosol] | several | - | PRDX6 | -
HMR_1043_REVNo3: (reversible) (No3) | 4.1459e-07 prot_Q8TED1 [extracellular] + pmet_HMR_1043_REV [cytosol] => 12(S)-HPETE [cytosol] | several | - | GPX8 | -
HMR_1043_REVNo4: (reversible) (No4) | 3.0525e-06 prot_P36969 [extracellular] + pmet_HMR_1043_REV [cytosol] => 12(S)-HPETE [cytosol] | several | - | GPX4 | -
HMR_1043_REVNo5: (reversible) (No5) | 4.1459e-07 prot_P18283 [extracellular] + pmet_HMR_1043_REV [cytosol] => 12(S)-HPETE [cytosol] | several | - | GPX2 | -
HMR_1043_REVNo6: (reversible) (No6) | 4.1459e-07 prot_P59796 [extracellular] + pmet_HMR_1043_REV [cytosol] => 12(S)-HPETE [cytosol] | several | - | GPX6 | -
HMR_1043_REVNo7: (reversible) (No7) | 4.1459e-07 prot_P22352 [extracellular] + pmet_HMR_1043_REV [cytosol] => 12(S)-HPETE [cytosol] | several | - | GPX3 | -
HMR_1043_REVNo8: (reversible) (No8) | 4.1459e-07 prot_O75715 [extracellular] + pmet_HMR_1043_REV [cytosol] => 12(S)-HPETE [cytosol] | several | - | GPX5 | -
HMR_1043_REVNo9: (reversible) (No9) | 4.1459e-07 prot_P07203 [extracellular] + pmet_HMR_1043_REV [cytosol] => 12(S)-HPETE [cytosol] | several | - | GPX1 | -
HMR_1055_REVNo2: (reversible) (No2) | 0.00020745 prot_P07099 [extracellular] + pmet_HMR_1055_REV [cytosol] => H2O [cytosol] + hepoxilin A3 [cytosol] | several | - | EPHX1 | -
HMR_1055No2: (No2) | 0.00020745 prot_P07099 [extracellular] + pmet_HMR_1055 [cytosol] => trioxilin A3 [cytosol] | several | - | EPHX1 | -
HMR_1050_REVNo2: (reversible) (No2) | 2.8935e-08 prot_Q9H4Y5 [extracellular] + pmet_HMR_1050_REV [cytosol] => GSH [cytosol] + hepoxilin A3 [cytosol] | several | - | GSTO2 | -
HMR_1050_REVNo3: (reversible) (No3) | 2.8935e-08 prot_P09211 [extracellular] + pmet_HMR_1050_REV [cytosol] => GSH [cytosol] + hepoxilin A3 [cytosol] | several | - | GSTP1 | -
HMR_1050_REVNo4: (reversible) (No4) | 2.8935e-08 prot_Q99735 [extracellular] + pmet_HMR_1050_REV [cytosol] => GSH [cytosol] + hepoxilin A3 [cytosol] | several | - | MGST2 | -
HMR_1050_REVNo5: (reversible) (No5) | 2.8935e-08 prot_O43708 [extracellular] + pmet_HMR_1050_REV [cytosol] => GSH [cytosol] + hepoxilin A3 [cytosol] | several | - | GSTZ1 | -
HMR_1050_REVNo6: (reversible) (No6) | 2.8935e-08 prot_P0CG30 [extracellular] + pmet_HMR_1050_REV [cytosol] => GSH [cytosol] + hepoxilin A3 [cytosol] | several | - | GSTT2B | -
HMR_1050_REVNo7: (reversible) (No7) | 2.8935e-08 prot_P09488 [extracellular] + pmet_HMR_1050_REV [cytosol] => GSH [cytosol] + hepoxilin A3 [cytosol] | several | - | GSTM1 | -
HMR_1050_REVNo8: (reversible) (No8) | 2.8935e-08 prot_P46439 [extracellular] + pmet_HMR_1050_REV [cytosol] => GSH [cytosol] + hepoxilin A3 [cytosol] | several | - | GSTM5 | -
HMR_1050_REVNo9: (reversible) (No9) | 2.8935e-08 prot_P21266 [extracellular] + pmet_HMR_1050_REV [cytosol] => GSH [cytosol] + hepoxilin A3 [cytosol] | several | - | GSTM3 | -
HMR_1050_REVNo10: (reversible) (No10) | 2.8935e-08 prot_O14880 [extracellular] + pmet_HMR_1050_REV [cytosol] => GSH [cytosol] + hepoxilin A3 [cytosol] | several | - | MGST3 | -
HMR_1050_REVNo11: (reversible) (No11) | 3.7037e-06 prot_O14684 [extracellular] + pmet_HMR_1050_REV [cytosol] => GSH [cytosol] + hepoxilin A3 [cytosol] | several | - | PTGES | -
HMR_1050_REVNo12: (reversible) (No12) | 2.8935e-08 prot_P78417 [extracellular] + pmet_HMR_1050_REV [cytosol] => GSH [cytosol] + hepoxilin A3 [cytosol] | several | - | GSTO1 | -
HMR_1050_REVNo13: (reversible) (No13) | 2.8935e-08 prot_O60760 [extracellular] + pmet_HMR_1050_REV [cytosol] => GSH [cytosol] + hepoxilin A3 [cytosol] | several | - | HPGDS | -
HMR_1050_REVNo14: (reversible) (No14) | 2.8935e-08 prot_Q03013 [extracellular] + pmet_HMR_1050_REV [cytosol] => GSH [cytosol] + hepoxilin A3 [cytosol] | several | - | GSTM4 | -
HMR_1050_REVNo15: (reversible) (No15) | 2.8935e-08 prot_O15217 [extracellular] + pmet_HMR_1050_REV [cytosol] => GSH [cytosol] + hepoxilin A3 [cytosol] | several | - | GSTA4 | -
HMR_1050_REVNo16: (reversible) (No16) | 2.8935e-08 prot_Q16772 [extracellular] + pmet_HMR_1050_REV [cytosol] => GSH [cytosol] + hepoxilin A3 [cytosol] | several | - | GSTA3 | -
HMR_1050_REVNo17: (reversible) (No17) | 2.8935e-08 prot_Q7RTV2 [extracellular] + pmet_HMR_1050_REV [cytosol] => GSH [cytosol] + hepoxilin A3 [cytosol] | several | - | GSTA5 | -
HMR_1050_REVNo18: (reversible) (No18) | 2.8935e-08 prot_Q9Y2Q3 [extracellular] + pmet_HMR_1050_REV [cytosol] => GSH [cytosol] + hepoxilin A3 [cytosol] | several | - | GSTK1 | -
HMR_1050_REVNo19: (reversible) (No19) | 2.8935e-08 prot_P28161 [extracellular] + pmet_HMR_1050_REV [cytosol] => GSH [cytosol] + hepoxilin A3 [cytosol] | several | - | GSTM2 | -